AGORA2 Acinetobacter baumannii IS 123: Pyrimidine catabolism
Organism: Acinetobacter baumannii IS 123
8 reactions and 5 genes.

reaction | equation | compartment | EC | gene rule | PMID
DUTPDP: DUTP Diphosphatase | dUTP + Water => dUMP + proton + Diphosphate | cytosol | 3.6.1.-, 3.6.1.23, 3.6.1.9 | ACINIS123_RS18560 | -
NTD1: 5-Nucleotidase (dUMP) | dUMP + Water => Deoxyuridine + hydrogenphosphate | cytosol | 3.1.3.5, 3.1.3.89 | ACINIS123_RS07020 or (ACINIS123_RS07305 or ACINIS123_RS10460) | -
NTD3: 5-Nucleotidase (dCMP) | dCMP + Water => Deoxycytidine + hydrogenphosphate | cytosol | 3.1.3.5, 3.1.3.89 | ACINIS123_RS07020 | -
NTD4: 5-Nucleotidase (CMP) | CMP + Water => Cytidine + hydrogenphosphate | cytosol | 3.1.3.5, 3.1.3.91 | ACINIS123_RS07020 | -
PYNP1r: pyrimidine nucleoside phosphorylase cytosine | cytosine + alpha-D-Ribose 1-phosphate <=> Cytidine + hydrogenphosphate | cytosol | 2.4.2.2 | - | -
NTD5: 5-Nucleotidase (dTMP) | dTMP + Water => hydrogenphosphate + Thymidine | cytosol | 3.1.3.35, 3.1.3.5, 3.1.3.89 | ACINIS123_RS07020 | -
UP4GH: P1,P4-Bis(5-nucleosyl)-tetraphosphate nucleotidohydrolase | Water + P1,P4-Bis(5-uridyl) tetraphosphate; UppppU <=> 2 proton + UMP + UTP | cytosol | 3.6.1.17 | ACINIS123_RS06590 | -
NTD2: 5-Nucleotidase (UMP) | Water + UMP => hydrogenphosphate + Uridine | cytosol | 3.1.3.5 | ACINIS123_RS07020 | -